ARA (lmarmiesse/TIMViz): 5-aminoimidazole ribonucleotide biosynthesis I
Organism: Arabidopsis thaliana
6 reactions and 8 genes.

- L-glutamine + H2O + 5-phospho-α-D-ribose 1-diphosphate => diphosphate + L-glutamate + 5-phospho-β-D-ribosyl-amine in the plastid stroma. PRPPAMIDOTRANS-RXN (EC 2.4.2.14), encoded by ASE3 or ASE2 or ASE1 or ASE3 or ASE2 or ASE1.
- L-glutamine + H2O + 5-phospho-α-D-ribose 1-diphosphate => diphosphate + L-glutamate + 5-phospho-β-D-ribosyl-amine in the cytosol. PRPPAMIDOTRANS-RXN (EC 2.4.2.14), encoded by ASE3 or ASE2 or ASE1 or ASE3 or ASE2 or ASE1.
- ATP + glycine + 5-phospho-β-D-ribosyl-amine => H+ + ADP + 5-phospho-ribosyl-glycineamide + pI in the cytosol. GLYRIBONUCSYN-RXN (EC 6.3.4.13), encoded by PUR2 or PUR2.
- 5-phospho-ribosyl-glycineamide + 10-formyl-tetrahydrofolate => H+ + 5'-phosphoribosyl-N-formylglycineamide + tetrahydrofolate in the cytosol. GART-RXN (EC 2.1.2.2), encoded by AT1G31220 or AT1G31220.
- L-glutamine + H2O + 5'-phosphoribosyl-N-formylglycineamide + ATP => H+ + 5-phosphoribosyl-N-formylglycineamidine + ADP + L-glutamate + pI in the cytosol. FGAMSYN-RXN (EC 6.3.5.3), encoded by PUR4 or PUR4.
- 5-phosphoribosyl-N-formylglycineamidine + ATP => H+ + ADP + 5-amino-1-(5-phospho-D-ribosyl)imidazole + pI in the cytosol. AIRS-RXN (EC 6.3.3.1), encoded by GQT-2720 or PUR5 or GQT-2720 or PUR5.